Metabolic pathways - Yersinia pseudotuberculosis IP 32953 (serotype 1) (part 9 of 9)
KEGG pathway ypo01100
Organism: Yersinia pseudotuberculosis IP 32953 (serotype 1) (Prokaryotes > Bacteria > Enterobacteria > Yersinia)
Projected from a reference pathway through KEGG orthologs, so not all of it need apply to this organism.

Further reactions
Mannitol <=> D-Mannitol 1-phosphate. D-Mannitol 1-phosphate + H2O <=> Mannitol + Orthophosphate (R02167, EC 3.1.3.22). Catalysed by mannitol-1-/sugar-/sorbitol-6-phosphatase: BZ17_4045; mannitol-1-/sugar-/sorbitol-6-/2-deoxyglucose-6-phosphatase: yniC (BZ17_102).
D-Mannitol 1-phosphate <=> D-Fructose 6-phosphate. D-Mannitol 1-phosphate + NAD+ <=> D-Fructose 6-phosphate + NADH + H+ (R00758, EC 1.1.1.17). Catalysed by mannitol-1-phosphate 5-dehydrogenase: mtlD (BZ17_2662).
Arachidonate <=> Phosphatidylcholine. Phosphatidylcholine + H2O <=> 1-Acyl-sn-glycero-3-phosphocholine + Arachidonate (R01317, EC 3.1.1.4). Catalysed by phospholipase A1/A2: pldA.
Nicotinamide-beta-riboside <=> Nicotinamide. Nicotinamide-beta-riboside + Orthophosphate <=> Nicotinamide + alpha-D-Ribose 1-phosphate (R02294, EC 2.4.2.1). Catalysed by purine-nucleoside phosphorylase: xapA; purine-nucleoside phosphorylase: deoD.
Nicotinamide-beta-riboside <=> Nicotinamide D-ribonucleotide. Nicotinamide D-ribonucleotide + H2O <=> Nicotinamide-beta-riboside + Orthophosphate (R02323, EC 3.1.3.5). Catalysed by 5'-nucleotidase: BZ17_1421; 5'/3'-nucleotidase: surE; 5'-nucleotidase / UDP-sugar diphosphatase: BZ17_1530.
Nicotinamide D-ribonucleotide <=> NAD+. NAD+ + H2O <=> AMP + Nicotinamide D-ribonucleotide (R00103, EC 3.6.1.22, 3.6.1.9). Catalysed by NAD+ diphosphatase: BZ17_2281; nucleoside triphosphate diphosphatase: mazG.
Nicotinamide D-ribonucleotide <=> NAD+. ATP + Nicotinamide D-ribonucleotide <=> Diphosphate + NAD+ (R00137, EC 2.7.7.1, 2.7.7.18). Catalysed by nicotinate-nucleotide adenylyltransferase: nadD; HTH-type transcriptional regulator, transcriptional repressor of NAD biosynthesis genes: nadR.
Nicotinamide D-ribonucleotide <=> Nicotinate D-ribonucleotide. Nicotinamide D-ribonucleotide + H2O <=> Nicotinate D-ribonucleotide + Ammonia (R02322, EC 3.5.1.42). Catalysed by nicotinamide-nucleotide amidase: ygaD (BZ17_1734).
Nicotinamide-beta-riboside <=> Nicotinamide D-ribonucleotide. ATP + Nicotinamide-beta-riboside <=> ADP + Nicotinamide D-ribonucleotide (R02324, EC 2.7.1.22). Catalysed by HTH-type transcriptional regulator, transcriptional repressor of NAD biosynthesis genes: nadR.
L-Rhamnose <=> L-Rhamnulose (R02437, EC 5.3.1.14). Catalysed by L-rhamnose isomerase: rhaA (BZ17_2186).
L-Rhamnulose <=> L-Rhamnulose 1-phosphate. ATP + L-Rhamnulose <=> ADP + L-Rhamnulose 1-phosphate (R03014, EC 2.7.1.5). Catalysed by rhamnulokinase: rhaB.
L-Rhamnulose 1-phosphate <=> Glycerone phosphate. L-Rhamnulose 1-phosphate <=> Glycerone phosphate + (S)-Lactaldehyde (R02263, EC 4.1.2.19). Catalysed by rhamnulose-1-phosphate aldolase: rhaD.
2,4-Diketo-3-deoxy-L-fuconate <=> (S)-Lactate. 2,4-Diketo-3-deoxy-L-fuconate + H2O <=> (S)-Lactate + Pyruvate (R10691, EC 3.7.1.26). Catalysed by 2,4-didehydro-3-deoxy-L-rhamnonate hydrolase: BZ17_937.
Deoxycytidine <=> Deoxyuridine. Deoxycytidine + H2O <=> Deoxyuridine + Ammonia (R02485, EC 3.5.4.5). Catalysed by cytidine deaminase: cdd.
Deoxyuridine <=> dUMP. ATP + Deoxyuridine <=> ADP + dUMP (R02099, EC 2.7.1.21). Catalysed by thymidine kinase: BZ17_360.
Deoxyuridine <=> dUMP. dUMP + H2O <=> Deoxyuridine + Orthophosphate (R02102, EC 3.1.3.5, 3.1.3.89, 3.1.3.-). Catalysed by 5'-nucleotidase: BZ17_1421; 5'/3'-nucleotidase: surE; 5'-deoxynucleotidase: BZ17_4048; pyrimidine 5'-nucleotidase: BZ17_242; 5'-nucleotidase / UDP-sugar diphosphatase: BZ17_1530.
Deoxyuridine <=> Uracil. Deoxyuridine + Orthophosphate <=> Uracil + 2-Deoxy-D-ribose 1-phosphate (R02484, EC 2.4.2.3, 2.4.2.4, 2.4.2.1). Catalysed by uridine phosphorylase: udp; thymidine phosphorylase: deoA; purine-nucleoside phosphorylase: xapA; purine-nucleoside phosphorylase: deoD.
(R)-S-Lactoylglutathione <=> Methylglyoxal. (R)-S-Lactoylglutathione <=> Glutathione + Methylglyoxal (R02530, EC 4.4.1.5). Catalysed by lactoylglutathione lyase: gloA (BZ17_165).
Mannitol <=> D-Mannitol 1-phosphate. Protein N(pi)-phospho-L-histidine + Mannitol <=> Protein histidine + D-Mannitol 1-phosphate (R02704, EC 2.7.1.197). Catalysed by mannitol PTS system EIICBA or EIICB component: mtlA (BZ17_2663).
beta-D-Fructose 6-phosphate <=> alpha-D-Glucose 6-phosphate. alpha-D-Glucose 6-phosphate <=> beta-D-Fructose 6-phosphate (R02740, EC 5.3.1.9). Catalysed by glucose-6-phosphate isomerase: pgi.
2-Deoxy-D-ribose 1-phosphate <=> 2-Deoxy-D-ribose 5-phosphate (R02749, EC 5.4.2.7). Catalysed by phosphopentomutase: deoB.
2-Deoxy-D-ribose 5-phosphate <=> D-Glyceraldehyde 3-phosphate. 2-Deoxy-D-ribose 5-phosphate <=> D-Glyceraldehyde 3-phosphate + Acetaldehyde (R01066, EC 4.1.2.4). Catalysed by deoxyribose-phosphate aldolase: deoC (BZ17_1165), deoC (BZ17_1978), deoC (BZ17_2993).
2-Deoxy-D-ribose 5-phosphate <=> Deoxyribose. 2-Deoxy-D-ribose 5-phosphate + ADP <=> Deoxyribose + ATP (R02750, EC 2.7.1.15). Catalysed by ribokinase: rbsK, BZ17_2992.
3-Oxoacyl-[acyl-carrier protein] <=> (3R)-3-Hydroxyacyl-[acyl-carrier protein]. (3R)-3-Hydroxyacyl-[acyl-carrier protein] + NADP+ <=> 3-Oxoacyl-[acyl-carrier protein] + NADPH + H+ (R02767, EC 1.1.1.100). Catalysed by 3-oxoacyl-[acyl-carrier protein] reductase: BZ17_1042, fabG.
(3R)-3-Hydroxyacyl-[acyl-carrier protein] <=> trans-2,3-Dehydroacyl-[acyl-carrier protein]. (3R)-3-Hydroxyacyl-[acyl-carrier protein] <=> trans-2,3-Dehydroacyl-[acyl-carrier protein] + H2O (R10208, EC 4.2.1.59). Catalysed by 3-hydroxyacyl-[acyl-carrier protein] dehydratase / trans-2-decenoyl-[acyl-carrier protein] isomerase: fabA; 3-hydroxyacyl-[acyl-carrier-protein] dehydratase: BZ17_1044, fabZ.
UDP-N-acetylmuramoyl-L-alanine <=> UDP-N-acetylmuramoyl-L-alanyl-D-glutamate. ATP + UDP-N-acetylmuramoyl-L-alanine + D-Glutamate <=> ADP + Orthophosphate + UDP-N-acetylmuramoyl-L-alanyl-D-glutamate (R02783, EC 6.3.2.9). Catalysed by UDP-N-acetylmuramoylalanine--D-glutamate ligase: murD (BZ17_1869).
UDP-N-acetylmuramoyl-L-alanyl-gamma-D-glutamyl-L-lysine <=> UDPMurNAc(oyl-L-Ala-D-gamma-Glu-L-Lys-D-Ala-D-Ala). ATP + UDP-N-acetylmuramoyl-L-alanyl-gamma-D-glutamyl-L-lysine + D-Alanyl-D-alanine <=> ADP + Orthophosphate + UDPMurNAc(oyl-L-Ala-D-gamma-Glu-L-Lys-D-Ala-D-Ala) (R04573, EC 6.3.2.10). Catalysed by UDP-N-acetylmuramoyl-tripeptide--D-alanyl-D-alanine ligase: murF.
UDPMurNAc(oyl-L-Ala-D-gamma-Glu-L-Lys-D-Ala-D-Ala) <=> MurAc(oyl-L-Ala-D-gamma-Glu-L-Lys-D-Ala-D-Ala)-diphospho-undecaprenol. UDPMurNAc(oyl-L-Ala-D-gamma-Glu-L-Lys-D-Ala-D-Ala) + di-trans,poly-cis-Undecaprenyl phosphate <=> UMP + MurAc(oyl-L-Ala-D-gamma-Glu-L-Lys-D-Ala-D-Ala)-diphospho-undecaprenol (R05629, EC 2.7.8.13). Catalysed by phospho-N-acetylmuramoyl-pentapeptide-transferase: mraY.
MurAc(oyl-L-Ala-D-gamma-Glu-L-Lys-D-Ala-D-Ala)-diphospho-undecaprenol <=> Undecaprenyl-diphospho-N-acetylmuramoyl-(N-acetylglucosamine)-L-alanyl-gamma-D-glutamyl-L-lysyl-D-alanyl-D-alanine. MurAc(oyl-L-Ala-D-gamma-Glu-L-Lys-D-Ala-D-Ala)-diphospho-undecaprenol + UDP-N-acetyl-alpha-D-glucosamine <=> Undecaprenyl-diphospho-N-acetylmuramoyl-(N-acetylglucosamine)-L-alanyl-gamma-D-glutamyl-L-lysyl-D-alanyl-D-alanine + UDP (R05662, EC 2.4.1.227). Catalysed by UDP-N-acetylglucosamine--N-acetylmuramyl-(pentapeptide) pyrophosphoryl-undecaprenol N-acetylglucosamine transferase: murG.
XTP <=> Xanthosine 5'-phosphate. XTP + H2O <=> Xanthosine 5'-phosphate + Diphosphate (R02720, EC 3.6.1.66). Catalysed by XTP/dITP diphosphohydrolase: rdgB.
Pantetheine <=> Pantetheine 4'-phosphate. ATP + Pantetheine <=> ADP + Pantetheine 4'-phosphate (R02971, EC 2.7.1.33). Catalysed by type I pantothenate kinase: coaA.
UDP-N-acetylmuramoyl-L-alanine <=> UDP-N-acetylmuramate. ATP + UDP-N-acetylmuramate + L-Alanine <=> ADP + Orthophosphate + UDP-N-acetylmuramoyl-L-alanine (R03193, EC 6.3.2.8). Catalysed by UDP-N-acetylmuramate--alanine ligase: murC (BZ17_1866).
O-Acetyl-L-homoserine <=> L-Cystathionine. O-Acetyl-L-homoserine + L-Cysteine <=> L-Cystathionine + Acetate (R03217, EC 2.5.1.48). Catalysed by cystathionine gamma-synthase: metB.
3-Hydroxyphenylacetate <=> 3,4-Dihydroxyphenylacetate. 3-Hydroxyphenylacetate + Oxygen + NADH + H+ <=> 3,4-Dihydroxyphenylacetate + NAD+ + H2O (R03299, EC 1.14.14.9). Catalysed by 4-hydroxyphenylacetate 3-monooxygenase: hpaB; flavin reductase (NADH): hpaC.
2-Carboxy-2,5-dihydro-5-oxofuran-2-acetate <=> 2-Oxo-2,3-dihydrofuran-5-acetate. 2-Carboxy-2,5-dihydro-5-oxofuran-2-acetate <=> 2-Oxo-2,3-dihydrofuran-5-acetate + CO2 (R03470, EC 4.1.1.44). Catalysed by 4-carboxymuconolactone decarboxylase: BZ17_3019, BZ17_476.
2',3'-Cyclic AMP <=> 3'-AMP. 2',3'-Cyclic AMP + H2O <=> 3'-AMP (R03537, EC 3.1.4.16). Catalysed by 2',3'-cyclic-nucleotide 2'-phosphodiesterase / 3'-nucleotidase: cpdB (BZ17_2119).
3'-AMP <=> Adenosine. 3'-AMP + H2O <=> Adenosine + Orthophosphate (R01562, EC 3.1.3.6). Catalysed by 2',3'-cyclic-nucleotide 2'-phosphodiesterase / 3'-nucleotidase: cpdB; 5'/3'-nucleotidase: surE.
2',3'-Cyclic UMP <=> 3'-UMP. 2',3'-Cyclic UMP + H2O <=> 3'-UMP (R03538, EC 3.1.4.16). Catalysed by 2',3'-cyclic-nucleotide 2'-phosphodiesterase / 3'-nucleotidase: cpdB.
3'-UMP <=> Uridine. 3'-UMP + H2O <=> Uridine + Orthophosphate (R01877, EC 3.1.3.6). Catalysed by 2',3'-cyclic-nucleotide 2'-phosphodiesterase / 3'-nucleotidase: cpdB; 5'/3'-nucleotidase: surE.
Carbamate <=> Carbamoyl phosphate. ATP + Carbamate <=> ADP + Carbamoyl phosphate (R01395, EC 6.3.5.5). Catalysed by carbamoyl-phosphate synthase large subunit: carB; carbamoyl-phosphate synthase small subunit: carA.
D-Allose 6-phosphate <=> D-Allulose 6-phosphate (R09030, EC 5.3.1.6). Catalysed by ribose 5-phosphate isomerase B: rpiB.
L-Selenocysteine <=> L-Alanine + Hydrogen selenide. L-Selenocysteine + Reduced acceptor <=> Hydrogen selenide + L-Alanine + Acceptor (R03599, EC 4.4.1.16). Catalysed by cysteine desulfurase / selenocysteine lyase: sufS (BZ17_144), sufS (BZ17_2002).
Hydrogen selenide <=> Selenophosphoric acid. ATP + Hydrogen selenide + H2O <=> AMP + Selenophosphoric acid + Orthophosphate (R03595, EC 2.7.9.3). Catalysed by selenide, water dikinase: selD (BZ17_374).
Selenophosphoric acid <=> L-Selenocysteinyl-tRNA(Sec). L-Seryl-tRNA(Sec) + Selenophosphoric acid <=> L-Selenocysteinyl-tRNA(Sec) + Orthophosphate (R08219, EC 2.9.1.1). Catalysed by L-seryl-tRNA(Ser) seleniumtransferase: selA (BZ17_2648).
Linoleate <=> Phosphatidylcholine. Phosphatidylcholine + H2O <=> 1-Acyl-sn-glycero-3-phosphocholine + Linoleate (R07064, EC 3.1.1.4). Catalysed by phospholipase A1/A2: pldA.
Glutaminyl-tRNA <=> L-Glutamine. ATP + L-Glutamine + tRNA(Gln) <=> AMP + Diphosphate + Glutaminyl-tRNA (R03652, EC 6.1.1.18). Catalysed by glutaminyl-tRNA synthetase: glnS (BZ17_1416).
2-Dehydro-3-deoxy-L-fuconate <=> L-Fuconate. L-Fuconate <=> 2-Dehydro-3-deoxy-L-fuconate + H2O (R03688, EC 4.2.1.68). Catalysed by L-fuconate dehydratase: BZ17_936.
Phylloquinone <=> Phylloquinol. Phylloquinone + NADH + H+ <=> Phylloquinol + NAD+ (R03816, EC 1.6.5.2). Catalysed by NAD(P)H dehydrogenase (quinone): wrbA; NAD(P)H dehydrogenase (quinone): BZ17_27.
2',3'-Cyclic CMP <=> 3'-CMP. 2',3'-Cyclic CMP + H2O <=> 3'-CMP (R03929, EC 3.1.4.16). Catalysed by 2',3'-cyclic-nucleotide 2'-phosphodiesterase / 3'-nucleotidase: cpdB.
3'-CMP <=> Cytidine. 3'-CMP + H2O <=> Cytidine + Orthophosphate (R02370, EC 3.1.3.6). Catalysed by 2',3'-cyclic-nucleotide 2'-phosphodiesterase / 3'-nucleotidase: cpdB; 5'/3'-nucleotidase: surE.
3-Hydroxyisovaleryl-CoA <=> 3-Methylcrotonyl-CoA. 3-Hydroxyisovaleryl-CoA <=> 3-Methylcrotonyl-CoA + H2O (R04137, EC 4.2.1.17). Catalysed by 3-hydroxyacyl-CoA dehydrogenase / enoyl-CoA hydratase / 3-hydroxybutyryl-CoA epimerase: fadJ; 3-hydroxyacyl-CoA dehydrogenase / enoyl-CoA hydratase / 3-hydroxybutyryl-CoA epimerase / enoyl-CoA isomerase: fadB.
Globoside <=> alpha-D-Galactosyl-(1->4)-beta-D-galactosyl-(1->4)-beta-D-glucosyl-(1<->1)-ceramide. alpha-D-Galactosyl-(1->4)-beta-D-galactosyl-(1->4)-beta-D-glucosyl-(1<->1)-ceramide + N-Acetyl-D-galactosamine <=> Globoside + H2O (R04184, EC 3.2.1.52). Catalysed by hexosaminidase: chb.
alpha-D-Galactosyl-(1->4)-beta-D-galactosyl-(1->4)-beta-D-glucosyl-(1<->1)-ceramide <=> Lactosylceramide. alpha-D-Galactosyl-(1->4)-beta-D-galactosyl-(1->4)-beta-D-glucosyl-(1<->1)-ceramide + H2O <=> D-Galactose + Lactosylceramide (R03618, EC 3.2.1.22). Catalysed by alpha-galactosidase: rafA.
(2S,3S)-3-Hydroxy-2-methylbutanoyl-CoA <=> 2-Methylacetoacetyl-CoA. (2S,3S)-3-Hydroxy-2-methylbutanoyl-CoA + NAD+ <=> 2-Methylacetoacetyl-CoA + NADH + H+ (R04203, EC 1.1.1.35). Catalysed by 3-hydroxyacyl-CoA dehydrogenase / enoyl-CoA hydratase / 3-hydroxybutyryl-CoA epimerase: fadJ; 3-hydroxyacyl-CoA dehydrogenase / enoyl-CoA hydratase / 3-hydroxybutyryl-CoA epimerase / enoyl-CoA isomerase: fadB.
(2S,3S)-3-Hydroxy-2-methylbutanoyl-CoA <=> 2-Methylbut-2-enoyl-CoA. (2S,3S)-3-Hydroxy-2-methylbutanoyl-CoA <=> 2-Methylbut-2-enoyl-CoA + H2O (R04204, EC 4.2.1.17). Catalysed by 3-hydroxyacyl-CoA dehydrogenase / enoyl-CoA hydratase / 3-hydroxybutyryl-CoA epimerase: fadJ; 3-hydroxyacyl-CoA dehydrogenase / enoyl-CoA hydratase / 3-hydroxybutyryl-CoA epimerase / enoyl-CoA isomerase: fadB.
4-Carboxy-4-hydroxy-2-oxoadipate <=> (1E)-4-Oxobut-1-ene-1,2,4-tricarboxylate. 4-Carboxy-4-hydroxy-2-oxoadipate <=> (1E)-4-Oxobut-1-ene-1,2,4-tricarboxylate + H2O (R04478, EC 4.2.1.83). Catalysed by 4-oxalomesaconate hydratase: BZ17_2516.
N-Acetyl-D-galactosaminyl-(N-acetylneuraminyl)-D-galactosyl-D-glucosylceramide <=> GM3. N-Acetyl-D-galactosaminyl-(N-acetylneuraminyl)-D-galactosyl-D-glucosylceramide + H2O <=> GM3 + N-Acetyl-D-galactosamine (R04586, EC 3.2.1.52). Catalysed by hexosaminidase: chb.
5-Hydroxykynurenamine <=> 5-Hydroxykynurenine. 5-Hydroxykynurenamine + CO2 <=> 5-Hydroxykynurenine (R04909, EC 4.1.1.28). Catalysed by aromatic-L-amino-acid/L-tryptophan decarboxylase: BZ17_1292.
L-Selenocysteine <=> L-Selenocystathionine. O-Phosphorylhomoserine + L-Selenocysteine <=> L-Selenocystathionine + Orthophosphate (R04944, EC 2.5.1.48). Catalysed by cystathionine gamma-synthase: metB.
L-Selenocystathionine <=> Selenohomocysteine. L-Selenocystathionine + H2O <=> Selenohomocysteine + Ammonia + Pyruvate (R04941, EC 4.4.1.13). Catalysed by cysteine-S-conjugate beta-lyase: metC; cysteine-S-conjugate beta-lyase: BZ17_260, BZ17_3904.
Selenohomocysteine <=> L-Selenomethionine. Selenohomocysteine + 5-Methyltetrahydropteroyltri-L-glutamate <=> L-Selenomethionine + Tetrahydropteroyltri-L-glutamate (R09365, EC 2.1.1.13, 2.1.1.14). Catalysed by 5-methyltetrahydrofolate--homocysteine methyltransferase: metH; 5-methyltetrahydropteroyltriglutamate--homocysteine methyltransferase: metE.
L-Selenomethionine <=> Selenomethionyl-tRNA(Met). ATP + L-Selenomethionine + tRNA(Met) <=> AMP + Diphosphate + Selenomethionyl-tRNA(Met) (R04773, EC 6.1.1.10). Catalysed by methionyl-tRNA synthetase: metG (BZ17_981).
L-Selenocysteine <=> L-Selenocystathionine. O-Succinyl-L-homoserine + L-Selenocysteine <=> L-Selenocystathionine + Succinate (R04946, EC 2.5.1.48). Catalysed by cystathionine gamma-synthase: metB.
GA2 <=> Lactosylceramide. GA2 + H2O <=> Lactosylceramide + N-Acetyl-D-galactosamine (R03492, EC 3.2.1.52). Catalysed by hexosaminidase: chb.
2',3'-Cyclic GMP <=> Guanosine 3'-phosphate. 2',3'-Cyclic GMP + H2O <=> Guanosine 3'-phosphate (R05135, EC 3.1.4.16). Catalysed by 2',3'-cyclic-nucleotide 2'-phosphodiesterase / 3'-nucleotidase: cpdB.
Guanosine 3'-phosphate <=> Guanosine. Guanosine 3'-phosphate + H2O <=> Guanosine + Orthophosphate (R02148, EC 3.1.3.6). Catalysed by 2',3'-cyclic-nucleotide 2'-phosphodiesterase / 3'-nucleotidase: cpdB; 5'/3'-nucleotidase: surE.
trans-3-Chloroallyl aldehyde <=> trans-3-Chloro-2-propene-1-ol. trans-3-Chloro-2-propene-1-ol + NAD+ <=> trans-3-Chloroallyl aldehyde + NADH + H+ (R05233, EC 1.1.1.1). Catalysed by S-(hydroxymethyl)glutathione dehydrogenase / alcohol dehydrogenase: BZ17_998; acetaldehyde dehydrogenase / alcohol dehydrogenase: adhE; alcohol dehydrogenase: fucO.
cis-3-Chloroallyl aldehyde <=> cis-3-Chloro-2-propene-1-ol. cis-3-Chloro-2-propene-1-ol + NAD+ <=> cis-3-Chloroallyl aldehyde + NADH + H+ (R05234, EC 1.1.1.1). Catalysed by S-(hydroxymethyl)glutathione dehydrogenase / alcohol dehydrogenase: BZ17_998; acetaldehyde dehydrogenase / alcohol dehydrogenase: adhE; alcohol dehydrogenase: fucO.
cis-2-Chloro-4-carboxymethylenebut-2-en-1,4-olide <=> 2-Chloromaleylacetate. cis-2-Chloro-4-carboxymethylenebut-2-en-1,4-olide + H2O <=> 2-Chloromaleylacetate (R05511, EC 3.1.1.45). Catalysed by carboxymethylenebutenolidase: BZ17_2334.
D-Arabitol <=> D-Xylulose. D-Arabitol + NAD+ <=> D-Xylulose + NADH + H+ (R05604, EC 1.1.1.11). Catalysed by D-arabinitol 4-dehydrogenase: BZ17_218.
Reduced riboflavin <=> Riboflavin. Reduced riboflavin + NADP+ <=> Riboflavin + NADPH + H+ (R05707, EC 1.5.1.41). Catalysed by NAD(P)H-flavin reductase: fre.
L-Allothreonine <=> Glycine. L-Allothreonine <=> Glycine + Acetaldehyde (R06171, EC 4.1.2.48). Catalysed by threonine aldolase: ltaE.
(R,R)-Tartaric acid <=> 2-Hydroxy-3-oxosuccinate. (R,R)-Tartaric acid + NAD+ <=> 2-Hydroxy-3-oxosuccinate + NADH + H+ (R06180, EC 1.1.1.93). Catalysed by tartrate dehydrogenase/decarboxylase / D-malate dehydrogenase: BZ17_4105.
1-(1-Alkenyl)-sn-glycero-3-phosphoethanolamine <=> O-1-Alk-1-enyl-2-acyl-sn-glycero-3-phosphoethanolamine. O-1-Alk-1-enyl-2-acyl-sn-glycero-3-phosphoethanolamine + H2O <=> 1-(1-Alkenyl)-sn-glycero-3-phosphoethanolamine + Carboxylate (R07379, EC 3.1.1.4). Catalysed by phospholipase A1/A2: pldA.
(R)-Lipoate <=> Lipoyl-AMP. ATP + (R)-Lipoate <=> Diphosphate + Lipoyl-AMP (R07770, EC 6.3.1.20). Catalysed by lipoate---protein ligase: lplA.
4-Fluoromuconolactone <=> 2-Maleylacetate. 4-Fluoromuconolactone + H2O <=> 2-Maleylacetate + Hydrofluoric acid (R08121, EC 3.1.1.45). Catalysed by carboxymethylenebutenolidase: BZ17_2334.
N-Acetyl-D-galactosamine <=> N-Acetyl-D-galactosamine 6-phosphate. N-Acetyl-D-galactosamine + Protein N(pi)-phospho-L-histidine <=> N-Acetyl-D-galactosamine 6-phosphate + Protein histidine (R08366, EC 2.7.1.-). Catalysed by N-acetylgalactosamine PTS system EIIA component: BZ17_3537; N-acetylgalactosamine PTS system EIIB component: BZ17_3540; N-acetylgalactosamine PTS system EIIC component: BZ17_3539; N-acetylgalactosamine PTS system EIID component: BZ17_3538.
N-Acetyl-D-galactosamine 6-phosphate <=> D-Galactosamine 6-phosphate. N-Acetyl-D-galactosamine 6-phosphate + H2O <=> D-Galactosamine 6-phosphate + Acetate (R05168, EC 3.5.1.-). Catalysed by N-acetylgalactosamine-6-phosphate deacetylase: nagA (BZ17_3536).
D-Galactosamine <=> D-Galactosamine 6-phosphate. D-Galactosamine + Protein N(pi)-phospho-L-histidine <=> D-Galactosamine 6-phosphate + Protein histidine (R08367, EC 2.7.1.-). Catalysed by N-acetylgalactosamine PTS system EIIA component: BZ17_3537.
FADH2 <=> FAD. FADH2 + NAD+ <=> FAD + NADH + H+ (R09748, EC 1.5.1.36). Catalysed by flavin reductase (NADH): hpaC.
Reduced riboflavin <=> Riboflavin. Reduced riboflavin + NAD+ <=> Riboflavin + NADH + H+ (R09750, EC 1.5.1.36, 1.5.1.41). Catalysed by flavin reductase (NADH): hpaC; NAD(P)H-flavin reductase: fre.
1D-chiro-Inositol <=> 1-Keto-D-chiro-inositol. 1D-chiro-Inositol + NAD+ <=> 1-Keto-D-chiro-inositol + NADH + H+ (R09951, EC 1.1.1.369). Catalysed by myo-inositol 2-dehydrogenase / D-chiro-inositol 1-dehydrogenase: iolG.
Linamarin <=> Acetone cyanohydrin. Linamarin + H2O <=> Acetone cyanohydrin + beta-D-Glucose (R10040, EC 3.2.1.21). Catalysed by beta-glucosidase: bglB, BZ17_3166.
Biotin sulfoxide <=> Biotin. Biotin sulfoxide + NADPH + H+ <=> Biotin + NADP+ + H2O (R10127, EC 1.-.-.-). Catalysed by biotin/methionine sulfoxide reductase: BZ17_3574.
2-Dehydro-3-deoxy-L-fuconate <=> 2,4-Diketo-3-deoxy-L-fuconate. 2-Dehydro-3-deoxy-L-fuconate + NAD+ <=> 2,4-Diketo-3-deoxy-L-fuconate + NADH + H+ (R10690, EC 1.1.1.434). Catalysed by 2-dehydro-3-deoxy-L-fuconate 4-dehydrogenase: BZ17_938.
L-Allothreonine <=> L-2-Amino-3-oxobutanoic acid. L-Allothreonine + NADP+ <=> L-2-Amino-3-oxobutanoic acid + NADPH + H+ (R10851, EC 1.1.1.381). Catalysed by 3-hydroxy acid dehydrogenase / malonic semialdehyde reductase: ydfG.
(S)-2-Aminobutanoate <=> 2-Oxobutanoate. (S)-2-Aminobutanoate + 2-Oxoglutarate <=> 2-Oxobutanoate + L-Glutamate (R10991, EC 2.6.1.42). Catalysed by branched-chain amino acid aminotransferase: ilvE.
(S)-2-Aminobutanoate <=> gamma-L-Glutamyl-L-2-aminobutyrate. ATP + L-Glutamate + (S)-2-Aminobutanoate <=> ADP + Orthophosphate + gamma-L-Glutamyl-L-2-aminobutyrate (R10993, EC 6.3.2.2). Catalysed by glutamate---cysteine ligase: gshA.
gamma-L-Glutamyl-L-2-aminobutyrate <=> Ophthalmate. ATP + gamma-L-Glutamyl-L-2-aminobutyrate + Glycine <=> ADP + Orthophosphate + Ophthalmate (R10994, EC 6.3.2.3). Catalysed by glutathione synthase: gshB.
(R)-Lipoate <=> Enzyme N6-(lipoyl)lysine. ATP + (R)-Lipoate + [Lipoyl-carrier protein]-L-lysine <=> Protein N6-(lipoyl)lysine + AMP + Diphosphate (R11143, EC 6.3.1.20). Catalysed by lipoate---protein ligase: lplA.
H. pylori KDO2-lipid IVA <=> Stearoyl-KDO2-lipid IVA. Octadecanoyl-[acyl-carrier protein] + H. pylori KDO2-lipid IVA <=> Stearoyl-KDO2-lipid IVA + Acyl-carrier protein (R12193, EC 2.3.1.-). Catalysed by Kdo2-lipid IVA lauroyltransferase/acyltransferase: lpxL.
Acyl-[acyl-carrier protein] <=> Acyl phosphate. Acyl-[acyl-carrier protein] + Orthophosphate <=> Acyl phosphate + Acyl-carrier protein (R12240, EC 2.3.1.274). Catalysed by phosphate acyltransferase: plsX (BZ17_4162).
(R)-Lipoate <=> Lipoylprotein. ATP + (R)-Lipoate + Glycine cleavage system H <=> Lipoylprotein + AMP + Diphosphate (R12433, EC 6.3.1.20). Catalysed by lipoate---protein ligase: lplA.
Dihydrolipoate <=> Dihydrolipoyl-AMP. ATP + Dihydrolipoate <=> Dihydrolipoyl-AMP + Diphosphate (R12434). Catalysed by lipoate---protein ligase: lplA.
Daidzin <=> Daidzein. Daidzin + H2O <=> Daidzein + beta-D-Glucose (R13051, EC 3.2.1.21). Catalysed by beta-glucosidase: bglB, BZ17_3166.
Acyl-[acyl-carrier protein] + Malonyl-[acyl-carrier protein] <=> 3-Oxoacyl-[acyl-carrier protein] + CO2 + Acyl-carrier protein (R02768, EC 2.3.1.179, 2.3.1.41). Catalysed by 3-oxoacyl-[acyl-carrier-protein] synthase I: BZ17_1043, fabB; 3-oxoacyl-[acyl-carrier-protein] synthase II: fabF.

Other genes on the map
BZ17_1384: cyd operon protein YbgT [K00424; EC 7.1.1.7]
atpB (BZ17_2602): ATP synthase F0, A subunit [K02108]
atpF (BZ17_2604): ATP synthase F0, B subunit [K02109]
atpE (BZ17_2603): ATP synthase F0, C subunit [K02110]
atpA (BZ17_2606): ATP synthase F1, alpha subunit [K02111; EC 7.1.2.2, 7.2.2.1]
atpD (BZ17_2608): ATP synthase F1, beta subunit [K02112; EC 7.1.2.2, 7.2.2.1]
atpH (BZ17_2605): ATP synthase F1, delta subunit [K02113]
atpC (BZ17_2609): ATP synthase F1, epsilon subunit [K02114]
atpG (BZ17_2607): ATP synthase F1, gamma subunit [K02115]
cyoC (BZ17_1597): cytochrome o ubiquinol oxidase, subunit III [K02299]
cyoD (BZ17_1598): cytochrome o ubiquinol oxidase subunit IV [K02300]
nagB (BZ17_1418): glucosamine-6-phosphate deaminase [K02564; EC 3.5.99.6]
waaC (BZ17_2542): lipopolysaccharide heptosyltransferase I [K02841; EC 2.4.99.23]
waaF (BZ17_2541): lipopolysaccharide heptosyltransferase II [K02843; EC 2.4.99.24]
rfaQ (BZ17_2004): putative lipopolysaccharide heptosyltransferase III [K02849; EC 2.4.99.25]
ftsI (BZ17_1873): peptidoglycan synthase ftsI [K03587; EC 3.4.16.4]
mtgA (BZ17_3105): monofunctional biosynthetic peptidoglycan transglycosylase [K03814; EC 2.4.99.28]
ndh (BZ17_3): NADH dehydrogenase [K03885; EC 1.6.5.9]
mrcB (BZ17_1817): penicillin-binding protein 1B [K05365; EC 2.4.99.28, 3.4.16.4]
BZ17_2830: penicillin-binding, 1A family protein [K05366; EC 2.4.99.28, 3.4.16.4]
pbpC (BZ17_1476): penicillin-binding protein 1C [K05367; EC 2.4.99.28]
mrdA (BZ17_1446): penicillin-binding protein 2 [K05515; EC 3.4.16.4]
dacC (BZ17_1168): D-alanyl-D-alanine carboxypeptidase dacC [K07258; EC 3.4.16.4]
dacA (BZ17_1449): D-alanyl-D-alanine carboxypeptidase dacA [K07258; EC 3.4.16.4]
dacB (BZ17_2095): D-alanyl-D-alanine carboxypeptidase/D-alanyl-D-alanine-endopeptidase [K07259; EC 3.4.16.4, 3.4.21.-]
BZ17_2067: hypothetical protein [K24843]
BZ17_400: fumarylacetoacetate (FAA) hydrolase family protein [K29029; EC 5.3.2.2]

Modules complete in this genome
Valine/isoleucine biosynthesis, pyruvate => valine / 2-oxobutanoate => isoleucine (M00019)
Serine biosynthesis, glycerate-3P => serine (M00020)
Cysteine biosynthesis, serine => cysteine (M00021)
Shikimate pathway, phosphoenolpyruvate + erythrose-4P => chorismate (M00022)
Tryptophan biosynthesis, chorismate => tryptophan (M00023)
Phenylalanine biosynthesis, chorismate => phenylpyruvate => phenylalanine (M00024)
Tyrosine biosynthesis, chorismate => HPP => tyrosine (M00025)
Riboflavin biosynthesis, plants and bacteria, GTP => riboflavin/FMN/FAD (M00125)
Tetrahydrofolate biosynthesis, GTP => THF (M00126)
Fumarate reductase, prokaryotes (M00150)
Histidine biosynthesis, PRPP => histidine (M00026)
Ornithine biosynthesis, glutamate => ornithine (M00028)
Thiamine biosynthesis, prokaryotes, AIR (+ DXP/tyrosine) => TMP/TPP (M00127)
De novo purine biosynthesis, PRPP + glutamine => IMP (M00048)
Adenine ribonucleotide biosynthesis, IMP => ADP,ATP (M00049)
Guanine ribonucleotide biosynthesis, IMP => GDP,GTP (M00050)
De novo pyrimidine biosynthesis, glutamine (+ PRPP) => UMP (M00051)
Pyrimidine ribonucleotide biosynthesis, UMP => UDP/UTP,CDP/CTP (M00052)
Deoxyribonucleotide biosynthesis, ADP/GDP/CDP/UDP => dATP/dGTP/dCTP/dUTP (M00053)
Methionine salvage pathway (M00034)
beta-Oxidation, acyl-CoA synthesis (M00086)
KDO2-lipid A biosynthesis, Raetz pathway, LpxL-LpxM type (M00060)
Glucuronate degradation, glucuronate => pyruvate + glyceraldehyde-3P (M00061)
CMP-KDO biosynthesis, ribulose-5P => CMP-KDO (M00063)
ADP-LDmanHep biosynthesis, sedoheptulose-7P => ADP-LDmanHep (M00064)
Cytochrome bd ubiquinol oxidase (M00153)
Histidine degradation, histidine => N-formiminoglutamate => glutamate (M00045)
NADH:quinone oxidoreductase, prokaryotes (M00144)
Succinate dehydrogenase, prokaryotes (M00149)
Citrate cycle, first carbon oxidation, oxaloacetate => 2-oxoglutarate (M00010)
Citrate cycle, second carbon oxidation, 2-oxoglutarate => oxaloacetate (M00011)
Glyoxylate cycle (M00012)
Glycolysis, core module involving three-carbon compounds (M00002)
Gluconeogenesis, oxaloacetate => fructose-6P (M00003)
Pentose phosphate pathway (Pentose phosphate cycle) (M00004)
PRPP biosynthesis, ribose-5P => PRPP (M00005)
Pentose phosphate pathway, oxidative phase, glucose-6P => ribulose-5P (M00006)
Glycolysis (Embden-Meyerhof pathway), glucose => pyruvate (M00001)
NAD biosynthesis, aspartate => quinolinate => NAD (M00115)
Menaquinone biosynthesis, chorismate (+ polyprenyl-PP) => menaquinol (M00116)
Ubiquinone biosynthesis, prokaryotes, chorismate (+ polyprenyl-PP) => ubiquinol (M00117)
Glutathione biosynthesis, glutamate => glutathione (M00118)
Pantothenate biosynthesis, valine/L-aspartate => pantothenate (M00119)
Pentose phosphate pathway, non-oxidative phase, fructose-6P => ribose-5P (M00007)
Entner-Doudoroff pathway, glucose-6P => glyceraldehyde-3P + pyruvate (M00008)
Citrate cycle (TCA cycle, Krebs cycle) (M00009)
Proline biosynthesis, glutamate => proline (M00015)
Lysine biosynthesis, succinyl-DAP pathway, aspartate => lysine (M00016)
Methionine biosynthesis, aspartate => homoserine => methionine (M00017)
Threonine biosynthesis, aspartate => homoserine => threonine (M00018)
Coenzyme A biosynthesis, pantothenate => CoA (M00120)
Heme biosynthesis, plants and bacteria, glutamate => heme (M00121)
Biotin biosynthesis, pimeloyl-ACP/CoA => biotin (M00123)
Pyridoxal phosphate biosynthesis, erythrose-4P => pyridoxal-P (M00124)
Assimilatory sulfate reduction, sulfate => H2S (M00176)
Homoprotocatechuate degradation, homoprotocatechuate => 2-oxohept-3-enedioate (M00533)
UDP-Glc biosynthesis, Glc => UDP-Glc (M00549)
Betaine biosynthesis, choline => betaine (M00555)
Glycine cleavage system (M00621)
Galactose degradation, Leloir pathway, galactose => alpha-D-glucose-1P (M00632)
Und-P-alpha-L-Ara4N biosynthesis, UDP-Glc => UDP-L-Ara4FN => Und-P-alpha-L-Ara4N (M00761)
Cytochrome o ubiquinol oxidase (M00417)
UDP-Gal biosynthesis, Gal => UDP-Gal (M00554)
Dissimilatory nitrate reduction, nitrate => ammonia (M00530)
Isoleucine biosynthesis, threonine => 2-oxobutanoate => isoleucine (M00570)
Galacturonate degradation, bacteria, galacturonate => pyruvate + glyceraldehyde-3P (M00631)
F-type ATPase, prokaryotes and chloroplasts (M00157)
Phosphate acetyltransferase-acetate kinase pathway, acetyl-CoA => acetate (M00579)
Leucine biosynthesis, 2-oxoisovalerate => 2-oxoisocaproate (M00432)
Fatty acid biosynthesis, initiation (M00082)
Fatty acid biosynthesis, elongation (M00083)
CAM (Crassulacean acid metabolism), dark (M00168)
Pyruvate oxidation, pyruvate => acetyl-CoA (M00307)
beta-Oxidation (M00087)
Phosphatidylethanolamine (PE) biosynthesis, PA => PS => PE (M00093)
Arginine biosynthesis, ornithine => arginine (M00844)
Siroheme biosynthesis, glutamyl-tRNA => siroheme (M00846)
Glycogen degradation, glycogen => glucose-6P (M00855)
Glycogen biosynthesis, glucose-1P => glycogen/starch (M00854)
Arginine succinyltransferase pathway, arginine => glutamate (M00879)
Lipoic acid biosynthesis, plants and bacteria, octanoyl-ACP => dihydrolipoyl-E2/H (M00881)
Molybdenum cofactor biosynthesis, GTP => molybdenum cofactor (M00880)
Pyrimidine deoxyribonucleotide biosynthesis, UDP => dTTP (M00938)
Proline degradation, proline => glutamate (M00970)
UDP-GlcNAc biosynthesis, prokaryotes, Fru-6P => UDP-GlcNAc (M00909)
Aerobactin biosynthesis, lysine => aerobactin (M00918)
Ubiquinone biosynthesis, O2-independent, prokaryotes, chorismate (+ polyprenyl-PP) => ubiquinol (M00989)
UDP-MurNAc biosynthesis, Fru-6P => UDP-MurNAc (M00995)
GDP-L-Fuc biosynthesis, GDP-Man => GDP-L-Fuc (M01016)
Deferoxamine biosynthesis, lysine => deferoxamine E/B (M01053)
PreQ1 biosynthesis, GTP => 7-Aminomethyl-7-deazaguanine (M00988)
UDP-ManNAcA biosynthesis, UDP-GlcNAc => UDP-ManNAcA (M01014)
dTDP-D-Fuc4NAc biosynthesis, Glc-1P => dTDP-D-Fuc4NAc (M01025)
GDP-Man biosynthesis, Fru-6P => GDP-Man (M01000)

Related pathways
Glycolysis / Gluconeogenesis; Citrate cycle (TCA cycle); Pentose phosphate pathway; Pentose and glucuronate interconversions; Fructose and mannose metabolism; Galactose metabolism; Ascorbate and aldarate metabolism; Fatty acid biosynthesis; Fatty acid degradation; Mycolic acid biosynthesis; Ubiquinone and other terpenoid-quinone biosynthesis; Oxidative phosphorylation; Arginine biosynthesis; Purine metabolism; Pyrimidine metabolism; Alanine, aspartate and glutamate metabolism; Glycine, serine and threonine metabolism; Monobactam biosynthesis; Cysteine and methionine metabolism; Valine, leucine and isoleucine degradation; Valine, leucine and isoleucine biosynthesis; Lysine biosynthesis; Lysine degradation; Arginine and proline metabolism; Carbapenem biosynthesis; Histidine metabolism; Tyrosine metabolism; Phenylalanine metabolism; Chlorocyclohexane and chlorobenzene degradation; Benzoate degradation; Fluorobenzoate degradation; Tryptophan metabolism; Phenylalanine, tyrosine and tryptophan biosynthesis; Novobiocin biosynthesis; beta-Alanine metabolism; Taurine and hypotaurine metabolism; Phosphonate and phosphinate metabolism; Selenocompound metabolism; Cyanoamino acid metabolism; D-Amino acid metabolism; Glutathione metabolism; Starch and sucrose metabolism; Other glycan degradation; Amino sugar and nucleotide sugar metabolism; Streptomycin biosynthesis; Polyketide sugar unit biosynthesis; Acarbose and validamycin biosynthesis; Lipopolysaccharide biosynthesis; O-Antigen nucleotide sugar biosynthesis; O-Antigen repeat unit biosynthesis; Exopolysaccharide biosynthesis; Peptidoglycan biosynthesis; Teichoic acid biosynthesis; Glycerolipid metabolism; Inositol phosphate metabolism; Glycerophospholipid metabolism; Ether lipid metabolism; alpha-Linolenic acid metabolism; Sphingolipid metabolism; Pyruvate metabolism; Toluene degradation; Chloroalkane and chloroalkene degradation; Naphthalene degradation; Aminobenzoate degradation; Glyoxylate and dicarboxylate metabolism; Nitrotoluene degradation; Propanoate metabolism; Butanoate metabolism; C5-Branched dibasic acid metabolism; One carbon pool by folate; Methane metabolism; Carbon fixation by Calvin cycle; Other carbon fixation pathways; Thiamine metabolism; Riboflavin metabolism; Vitamin B6 metabolism; Nicotinate and nicotinamide metabolism; Pantothenate and CoA biosynthesis; Biotin metabolism; Lipoic acid metabolism; Folate biosynthesis; Porphyrin metabolism; Terpenoid backbone biosynthesis; Pinene, camphor and geraniol degradation; Nitrogen metabolism; Sulfur metabolism; Caprolactam degradation; Degradation of flavonoids; Biosynthesis of various other secondary metabolites; Biosynthesis of various plant secondary metabolites; Biosynthesis of unsaturated fatty acids; Biosynthesis of siderophore group nonribosomal peptides
